Fatty acid elongation in an organism or community that the file does not name
Subsystem of TBhypo3463 (joshamilton/Hamilton_acI_2017), a genome-scale metabolic model of an organism or community that the file does not name. It holds 6 reactions and 2 genes.
The model file names no subsystems; reactions are grouped by the subsystem or pathway that their identifiers have in BiGG, VMH, KEGG or MetaCyc, so a group may be only a fragment of its pathway.

- (S)-3-Hydroxytetradecanoyl-CoA <-> (2E)-Tetradecenoyl-CoA in the cytosol. (S)-3-Hydroxytetradecanoyl-CoA hydro-lyase (EC 4.2.1.17, 4.2.1.74), encoded by TBhypo3463_CDS_1557 or TBhypo3463_CDS_1944.
- (S)-Hydroxydecanoyl-CoA <-> (2E)-Decenoyl-CoA in the cytosol. (S)-Hydroxydecanoyl-CoA hydro-lyase (EC 4.2.1.17, 4.2.1.74), encoded by TBhypo3463_CDS_1557 or TBhypo3463_CDS_1944.
- (S)-3-Hydroxydodecanoyl-CoA <-> (2E)-Dodecenoyl-CoA in the cytosol. (S)-3-Hydroxydodecanoyl-CoA hydro-lyase (EC 4.2.1.17, 4.2.1.74), encoded by TBhypo3463_CDS_1557 or TBhypo3463_CDS_1944.
- (S)-Hydroxyhexanoyl-CoA <-> (2E)-Hexenoyl-CoA in the cytosol. (S)-Hydroxyhexanoyl-CoA hydro-lyase (EC 4.2.1.-, 4.2.1.17, 4.2.1.74), encoded by TBhypo3463_CDS_1557 or TBhypo3463_CDS_1944.
- (S)-3-Hydroxyhexadecanoyl-CoA <-> (2E)-Hexadecenoyl-CoA in the cytosol. (S)-3-Hydroxyhexadecanoyl-CoA hydro-lyase (EC 4.2.1.17, 4.2.1.74), encoded by TBhypo3463_CDS_1557 or TBhypo3463_CDS_1944.
- (S)-Hydroxyoctanoyl-CoA <-> (2E)-Octenoyl-CoA in the cytosol. (S)-Hydroxyoctanoyl-CoA hydro-lyase (EC 4.2.1.17, 4.2.1.74), encoded by TBhypo3463_CDS_1557 or TBhypo3463_CDS_1944.

Genes: TBhypo3463_CDS_1557, TBhypo3463_CDS_1944